Path2Models BMID000000141309: Phenylalanine, tyrosine and tryptophan biosynthesis
Organism: Escherichia coli O157:H7 str. Sakai
34 reactions and 43 genes.
The model assigns no subsystems; reactions are grouped by the KEGG pathway of their KEGG reaction, so a group may be only a fragment of its pathway. Arrows are two-way because the pipeline did not curate directions.

1. L-tyrosine:2-oxoglutarate aminotransferase (MNXR32524_i), EC 2.6.1.1, 2.6.1.5, 2.6.1.57, 2.6.1.9
   2-oxoglutarate + L-tyrosine zwitterion <=> 3-(4-hydroxyphenyl)pyruvate + L-glutamate  (intracellular)
   Genes: ECs1011 or ECs2822 or ECs5036 or MetaCyc_GJFA_1009_MONOMER or MetaCyc_GJFA_5039_MONOMER

2. Prephenate:NAD+ oxidoreductase(decarboxylating) (MNXR4402_i), EC 1.3.1.12, 1.3.1.43, 1.3.1.52
   prephenate + NAD(+) <=> NADH(2-) + CO(2) + 3-(4-hydroxyphenyl)pyruvate  (intracellular)
   Genes: ECs3463 or MetaCyc_GJFA_3429_MONOMER

3. Prephenate:NADP+ oxidoreductase(decarboxylating) (MNXR4403_i), EC 1.3.1.13, 1.3.1.43
   CO(2) + 3-(4-hydroxyphenyl)pyruvate + NADPH <=> NADP(+) + prephenate  (intracellular)
   Genes: ECs3463

4. Shikimate:NADP+ 3-oxidoreductase (MNXR55917_i), EC 1.1.1.25, 1.1.1.282
   H(+) + NADPH + 3-Dehydroshikimate <=> NADP(+) + shikimate  (intracellular)
   Genes: ECs2399 or ECs4147 or MetaCyc_GJFA_4114_MONOMER or MetaCyc_GJFA_2372_MONOMER

5. L-quinate:NADP+ 3-oxidoreductase (MNXR8388_i), EC 1.1.1.282
   H(+) + (-)-3-dehydroquinate + NADPH <=> (-)-quinate + NADP(+)  (intracellular)
   Genes: ECs2399 or MetaCyc_GJFA_2372_MONOMER

6. L-quinate:NAD+ 3-oxidoreductase (MNXR5878_i), EC 1.1.1.24, 1.1.1.282
   H(+) + NADH(2-) + (-)-3-dehydroquinate <=> (-)-quinate + NAD(+)  (intracellular)
   Genes: ECs2399

7. shikimate:NAD+ 3-oxidoreductase (MNXR56274_i), EC 1.1.1.-, 1.1.1.25, 1.1.1.282
   H(+) + NADH(2-) + 3-Dehydroshikimate <=> shikimate + NAD(+)  (intracellular)
   Genes: ECs2399 or ECs4147

8. L-phenylalanine:NAD+ oxidoreductase (deaminating) (MNXR7121_i), EC 1.4.1.20, 1.4.1.9
   H2O + NAD(+) + L-phenylalanine <=> H(+) + NADH(2-) + NH4(+) + keto-phenylpyruvate  (intracellular)
   Genes: ECs1011 or ECs2822 or ECs5036

9. chorismate pyruvate-lyase (amino-accepting; anthranilate-forming) (MNXR729_i), EC 4.1.3.27
   H(+) + anthranilate + H2O + pyruvate <=> NH4(+) + chorismate(2-)  (intracellular)
   Genes: ECs1835 or ECs1836

10. 5-O-(1-Carboxyvinyl)-3-phosphoshikimate phosphate-lyase (chorismate-forming) (MNXR1160_i), EC 4.2.3.5
   chorismate(2-) + phosphate <=> 5-O-(1-carboxylatovinyl)-3-phosphonatoshikimate  (intracellular)
   Genes: ECs3213 or MetaCyc_GJFA_3167_MONOMER

11. Phosphoenolpyruvate:3-phosphoshikimate 5-O-(1-carboxyvinyl)-transferase (MNXR4464_i), EC 2.5.1.19
   3-phosphoshikimate + phosphoenolpyruvate <=> 5-O-(1-carboxylatovinyl)-3-phosphonatoshikimate + phosphate  (intracellular)
   Genes: ECs0991 or MetaCyc_GJFA_989_MONOMER

12. Chorismate pyruvate-lyase (amino-accepting) (MNXR32743_i), EC 4.1.3.27
   H(+) + anthranilate + pyruvate + L-glutamate <=> chorismate(2-) + L-glutamine zwitterion  (intracellular)
   Genes: ECs1835 or ECs1836 or MetaCyc_GJFA_1812_MONOMER or MetaCyc_GJFA_5025_MONOMER

13. Chorismate pyruvatemutase (MNXR1159_i), EC 5.4.99.5
   chorismate(2-) <=> prephenate  (intracellular)
   Genes: ECs3462 or ECs3463 or MetaCyc_GJFA_3428_MONOMER or MetaCyc_GJFA_3429_MONOMER

14. prephenate hydro-lyase (decarboxylating; phenylpyruvate-forming) (MNXR4404_i), EC 1.3.1.12, 4.2.1.51, 4.2.1.91
   H(+) + prephenate <=> CO(2) + H2O + keto-phenylpyruvate  (intracellular)
   Genes: ECs3462 or MetaCyc_GJFA_3428_MONOMER

15. 1-(2-Carboxyphenylamino)-1-deoxy-D-ribulose-5-phosphate carboxy-lyase(cyclizing) (MNXR3091_i), EC 4.1.1.48
   H(+) + 1-(2-carboxylatophenylamino)-1-deoxy-D-ribulose 5-phosphate(3-) <=> CO(2) + H2O + (1S,2R)-1-C-(indol-3-yl)glycerol 3-phosphate(2-)  (intracellular)
   Genes: ECs1834 or MetaCyc_GJFA_1810_MONOMER

16. L-serine hydro-lyase [adding 1-C-(indol-3-yl)glycerol 3-phosphate; L-tryptophan and glyceraldehyde-3-phosphate-forming] (MNXR5139_i), EC 4.2.1.20
   H2O + D-glyceraldehyde 3-phosphate + L-tryptophan zwitterion <=> L-serine + (1S,2R)-1-C-(indol-3-yl)glycerol 3-phosphate(2-)  (intracellular)
   Genes: ECs1832 or ECs1833 or MetaCyc_GJFA_1808_MONOMER or MetaCyc_GJFA_1809_MONOMER

17. (1S,2R)-1-C-(indol-3-yl)glycerol 3-phosphate D-glyceraldehyde-3-phosphate-lyase (MNXR5141_i), EC 4.1.2.8, 4.2.1.20
   indole + D-glyceraldehyde 3-phosphate <=> (1S,2R)-1-C-(indol-3-yl)glycerol 3-phosphate(2-)  (intracellular)
   Genes: ECs1832 or MetaCyc_GJFA_1808_MONOMER or MetaCyc_GJFA_1809_MONOMER

18. L-serine hydro-lyase (adding indole; L-tryptophan-forming) (MNXR5140_i), EC 4.2.1.122, 4.2.1.20
   H2O + L-tryptophan zwitterion <=> indole + L-serine  (intracellular)
   Genes: ECs1833 or ECs1832 or MetaCyc_GJFA_1808_MONOMER or MetaCyc_GJFA_1809_MONOMER

19. L-arogenate hydro-lyase (decarboxylating; L-phenylalanine-forming) (MNXR8552_i), EC 4.2.1.51, 4.2.1.91
   H(+) + L-arogenate(1-) <=> CO(2) + H2O + L-phenylalanine  (intracellular)
   Genes: ECs3462

20. L-Phenylalanine:2-oxoglutarate aminotransferase (MNXR32168_i), EC 2.6.1.1, 2.6.1.24, 2.6.1.42, 2.6.1.5, 2.6.1.57, 2.6.1.58, 2.6.1.60, 2.6.1.7, 2.6.1.9
   2-oxoglutarate + L-phenylalanine <=> keto-phenylpyruvate + L-glutamate  (intracellular)
   Genes: ECs5036 or ECs2822 or ECs1011 or MetaCyc_GJFA_1009_MONOMER or MetaCyc_GJFA_5039_MONOMER

21. L-arogenate:2-oxoglutarate aminotransferase (MNXR33976_i), EC 2.6.1.79
   2-oxoglutarate + L-arogenate(1-) <=> prephenate + L-glutamate  (intracellular)
   Genes: ECs5036

22. L-arogenate:2-oxoglutarate aminotransferase (MNXR8691_i), EC 2.6.1.57, 2.6.1.78
   oxaloacetate + L-arogenate(1-) <=> L-aspartate(1-) + prephenate  (intracellular)
   Genes: ECs5036

23. L-Phenylalanine:oxygen oxidoreductase (deaminating) (MNXR10200_i), EC 1.4.3.2
   H2O + dioxygen + L-phenylalanine <=> NH4(+) + keto-phenylpyruvate + hydrogen peroxide  (intracellular)
   Genes: ECs1011 or ECs2822 or ECs5036

24. L-Tyrosine:oxygen oxidoreductase (deaminating) (MNXR14134_i), EC 1.4.3.2
   H(+) + H2O + dioxygen + L-tyrosine zwitterion <=> H(+) + NH4(+) + 3-(4-hydroxyphenyl)pyruvate + hydrogen peroxide  (intracellular)
   Genes: ECs1011 or ECs2822 or ECs5036

25. L-tyrosine:pyruvate aminotransferase (MNXR18726_i), EC 2.6.1.58
   pyruvate + L-tyrosine zwitterion <=> 3-(4-hydroxyphenyl)pyruvate + L-alanine zwitterion  (intracellular)
   Genes: ECs1011 or ECs2822 or ECs5036

26. L-phenylalanine:pyruvate aminotransferase (MNXR8072_i), EC 2.6.1.58
   pyruvate + L-phenylalanine <=> keto-phenylpyruvate + L-alanine zwitterion  (intracellular)
   Genes: ECs1011 or ECs2822 or ECs5036

27. ATP:shikimate 3-phosphotransferase (MNXR4842_i), EC 2.7.1.71
   H(+) + 3-phosphoshikimate + ADP <=> ATP + shikimate  (intracellular)
   Genes: ECs0438 or ECs4232 or MetaCyc_GJFA_432_MONOMER or MetaCyc_GJFA_4202_MONOMER

28. Shikimate:pyrroloquinoline-quinone 3-oxidoreductase (MNXR59365_i), EC 1.1.5.8, 1.1.99.25
   3-Dehydroshikimate + pyrroloquinoline quinol(3-) <=> pyrroloquinoline quinone + shikimate  (intracellular)
   Genes: ECs2399 or ECs4147

29. Phosphoenolpyruvate:D-erythrose-4-phosphate C-(1-carboxyvinyl)transferase (phosphate hydrolysing, 2-carboxy-2-oxoethyl-forming) (MNXR1486_i), EC 2.5.1.54, 4.1.2.15
   H2O + D-erythrose 4-phosphate(2-) + phosphoenolpyruvate <=> 7-phospho-2-dehydro-3-deoxy-D-arabino-heptonate + phosphate  (intracellular)
   Genes: ECs0782 or ECs2411 or ECs3464 or MetaCyc_GJFA_783_MONOMER or MetaCyc_GJFA_2384_MONOMER or MetaCyc_GJFA_3430_MONOMER

30. 2-Dehydro-3-deoxy-D-arabino-heptonate 7-phosphate phosphate-lyase (cyclyzing) (MNXR1594_i), EC 4.2.3.4, 4.6.1.3
   (-)-3-dehydroquinate + phosphate <=> 7-phospho-2-dehydro-3-deoxy-D-arabino-heptonate  (intracellular)
   Genes: ECs4231 or MetaCyc_GJFA_4201_MONOMER

31. N-(5-Phospho-D-ribosyl)anthranilate:pyrophosphate phosphoribosyl-transferase (MNXR55047_i), EC 2.4.2.18
   anthranilate + 5-phosphoribosyl diphosphate <=> diphosphate(3-) + N-(5-phosphonato-beta-D-ribosyl)anthranilate  (intracellular)
   Genes: ECs1835 or MetaCyc_GJFA_1811_MONOMER

32. N-(5-Phospho-beta-D-ribosyl)anthranilate ketol-isomerase (MNXR4422_i), EC 5.3.1.24
   N-(5-phosphonato-beta-D-ribosyl)anthranilate <=> 1-(2-carboxylatophenylamino)-1-deoxy-D-ribulose 5-phosphate(3-)  (intracellular)
   Genes: ECs1834 or MetaCyc_GJFA_1810_MONOMER

33. 3-Dehydroquinate hydro-lyase (MNXR55233_i), EC 4.2.1.10
   H2O + 3-Dehydroshikimate <=> (-)-3-dehydroquinate  (intracellular)
   Genes: ECs2400 or MetaCyc_GJFA_2373_MONOMER

34. 2-oxopropanal:D-fructose 1,6-bisphosphate glycerone-phosphotransferase (MNXR20817_i), EC 2.2.1.11
   methylglyoxal + D-fructofuranose 1,6-bisphosphate(4-) <=> 1-deoxy-D-threo-hexo-2,5-diulose 6-phosphate + D-glyceraldehyde 3-phosphate  (intracellular)
   Genes: MetaCyc_GJFA_4321_MONOMER